MetaCyc:stachyose degradation in Arabidopsis thaliana
Subsystem of Model Exported from COBRA Toolbox (emilpaulitz/PCM), a genome-scale metabolic model of Arabidopsis thaliana. It holds 4 reactions and 6 genes.

1. UDPG epimerase (UGE_h), EC 5.1.3.2
   UDP-Glucose <=> UDP-alpha-D-galactose  (chloroplast)

2. UDP-glucose:alpha-D-galactose-1-phosphate uridylyltransferase (R00955), EC 2.7.7.12
   UDP-Glucose + alpha-D-Galactose 1-phosphate <=> UDP-alpha-D-galactose + 2 H+, proton + Glucose 1-phosphate  (chloroplast)
   Note: Evidence and GPR from Uniprot or BRENDA

3. UTP:alpha-D-galactose-1-phosphate uridylyltransferase (R00502), EC 2.7.7.10, 2.7.7.64
   Uridine triphosphate + alpha-D-Galactose 1-phosphate <=> Diphosphate, Pyrophosphate + UDP-alpha-D-galactose + H+, proton  (chloroplast)
   Genes: Potri.002G077400 or Potri.005G183200 or Potri.019G034400 or Potri.006G233200
   Note: Evidence and GPR from Uniprot or BRENDA

4. ATP:alpha-D-galactose 1-phosphotransferase (R01092), EC 2.7.1.6
   Adenosine 5-triphosphate + H+, proton + alpha-D-Galactose <=> Adenosine 5-diphosphate + alpha-D-Galactose 1-phosphate  (chloroplast)
   Genes: Potri.008G102800 or Potri.010G148100
   Note: Evidence and GPR from Uniprot or BRENDA